Reactions with no subsystem in Escherichia coli KTE218
Subsystem of AGORA2 Escherichia coli KTE218, a genome-scale metabolic model of Escherichia coli KTE218, version 2.01. It holds 39 reactions and 18 genes.

1. ATP synthase (four protons for one ATP), periplasmatic (ATPS4pp)
   ADP [cytosol] + 4 H+ [periplasm] + phosphate [cytosol] -> ATP [cytosol] + H2O [cytosol] + 3 H+ [cytosol]

2. cytochrome oxidase bd (ubiquinol-8: 2 protons), periplasmatic (CYTBDpp)
   2 H+ [cytosol] + 0.5 O2 [cytosol] + Ubiquinol-8 [cytosol] -> H2O [cytosol] + 2 H+ [periplasm] + Ubiquinone-8 [cytosol]

3. formate dehydrogenase (quinone-8: 2 protons), periplasmatic (FDH2pp)
   Formate [cytosol] + 3 H+ [cytosol] + Ubiquinone-8 [cytosol] -> CO2 [cytosol] + 2 H+ [periplasm] + Ubiquinol-8 [cytosol]

4. FMNH2-dependent monooxygenase (FDMO), EC 1.14.14.5
   Reduced FMN + Isethionic acid + O2 -> FMN + glycolaldehyde + H2O + H+ + Sulfite  (cytosol)
   Genes: WP_000055976.1 or A17A_RS14665
   MetaNetX MNXR82815

5. FMNH2-dependent monooxygenase (methanesulfonate) (FDMO2), EC 1.14.14.34, 1.14.14.5, 1.14.14.
   Reduced FMN + methanesulfonate + O2 -> formaldehyde + FMN + H2O + H+ + Sulfite  (cytosol)
   Genes: A17A_RS14665 or WP_000055976.1
   MetaNetX MNXR82816

6. FMNH2-dependent monooxygenase (ethanesulfonate) (FDMO3)
   ethanesulfonate + Reduced FMN + O2 -> Acetaldehyde + FMN + H2O + H+ + Sulfite  (cytosol)
   Genes: WP_000055976.1 or A17A_RS14665
   MetaNetX MNXR82817

7. FMNH2-dependent monooxygenase (butanesulfonate) (FDMO4), EC 1.14.14.5
   butanesulfonate + Reduced FMN + O2 -> Butanal + FMN + H2O + H+ + Sulfite  (cytosol)
   Genes: WP_000055976.1 or A17A_RS14665
   MetaNetX MNXR82818

8. FMN-dependent monooxygenase (hexanesulfonate) (FDMO5)
   Reduced FMN + hexanesulfonate + O2 -> FMN + H2O + H+ + hexanal + Sulfite  (cytosol)
   Genes: WP_000055976.1 or A17A_RS14665
   MetaNetX MNXR94327

9. FMNH2-dependent monooxygenase (sulfoacetate) (FDMO6)
   Reduced FMN + O2 + sulfoacetate -> FMN + glyoxylate + H2O + H+ + Sulfite  (cytosol)
   Genes: WP_000055976.1 or A17A_RS14665
   MetaNetX MNXR82820

10. Fe2 NAD oxidoreductase (FE2DH)
   2 Fe2+ + H+ + NAD+ <-> 2 Fe3+ + NADH  (cytosol)
   Genes: A17A_RS15260
   MetaNetX MNXR7459

11. bio1
   0.0030965 10-Formyltetrahydrofolate + 0.0030965 2-Demethylmenaquinone 8 + 0.0030965 5-Methyltetrahydrofolate + 0.0030965 acyl carrier protein + 0.025011 Peptidoglycan polymer (n subunits) + 0.0030965 Adenosylcobalamin + 0.42793 L-alanine + 0.0030965 S-Adenosyl-L-methionine + 0.2467 L-arginine + 0.20083 L-asparagine + 0.20083 L-aspartate + 40.1102 ATP + 0.0030965 calcium(2+) + 0.0030965 Chloride + 0.010648 cardiolipin (tetraoctadecanoyl, n-C18:0) + 0.010648 cardiolipin (14-methyl-hexadecanoyl, anteiso-C17) + 0.010648 cardiolipin (15-methyl-hexadecanoyl, iso-C17) + 0.0030965 CoA + 0.0030965 Co2+ + 0.025011 core oligosaccharide lipid A + 0.084104 CTP + 0.0030965 Cu2+ + 0.076147 L-cysteine + 0.015668 dATP + 0.016373 dCTP + 0.016373 dGTP + DNA replication + 0.02504 dTDP-L-rhamnose + 0.015668 dTTP + 0.0030965 FAD + 0.0030965 Fe2+ + 0.0030965 Fe3+ + 0.21909 L-glutamine + 0.21909 L-glutamate + 0.50987 Glycine + 0.0030965 Reduced glutathione + 0.13541 GTP + 35.5403 H2O + 0.079264 L-histidine + 0.2418 L-isoleucine + 0.0030965 potassium + 0.02504 KDO(2)-lipid IV(A) with laurate + 0.37539 L-leucine + 0.28544 L-lysine + 0.1278 L-methionine + 0.0030965 magnesium + 0.0030965 Mn2+ + 0.0030965 Menaquinone 8 + 0.0030965 NAD+ + 0.0030965 NADP+ + 0.010648 phosphatidylethanolamine (dioctadecanoyl, n-C18:0) + 0.010648 Phosphatidylethanolamine (14-methyl-hexadecanoyl, anteiso-C17) + 0.010648 Phosphatidylethanolamine (15-methyl-hexadecanoyl, iso-C17) + 0.010648 Phosphatidylglycerol (dioctadecanoyl, n-C18:0) + 0.010648 Phosphatidylglycerol (14-methyl-hexadecanoyl, anteiso-C17) + 0.010648 Phosphatidylglycerol (15-methyl-hexadecanoyl, iso-C17) + 0.15452 L-phenylalanine + 0.0030965 Protoheme + 0.18435 L-proline + Protein biosynthesis + 0.0030965 Putrescine + 0.0030965 Pyridoxal 5-phosphate + 0.0030965 Ubiquinone-8 + 0.0030965 Riboflavin + RNA transcription + 0.17946 L-serine + 0.0030965 Siroheme + 0.0030965 sulfate + 0.0030965 Spermidine + 0.0030965 5,6,7,8-Tetrahydrofolate + 0.0030965 Thiamine diphosphate + 0.21107 L-threonine + 0.047202 L-tryptophan + 0.12068 L-tyrosine + 0.025011 Undecaprenyl diphosphate + 0.090832 UTP + 0.35223 L-valine + 0.0030965 Zinc -> 0.025011 Peptidoglycan polymer (n-1 subunits) + 40 ADP + 0.0030965 apoprotein + Produced biomass + 0.0030965 Cobinamide + 0.0030965 5,6-Dimethylbenzimidazole + 40 H+ + 39.9969 phosphate + 0.4846 Diphosphate  (cytosol)

12. flavin reductase (NAD) (FLVRx), EC 1.5.1.36, 1.5.1.41
   H+ + NADH + Riboflavin -> NAD+ + Reduced riboflavin  (cytosol)
   Genes: A17A_RS16375
   MetaNetX MNXR82867

13. frdo (FRDO), EC 1.18.1.2
   Reduced ferredoxin + NADP+ -> Oxidized ferredoxin + H+ + NADPH  (cytosol)
   Genes: A17A_RS22005 or WP_000796345.1

14. hydrogen:ferredoxin oxidoreductase (HYD4), EC 1.12.7.2
   Reduced ferredoxin -> Oxidized ferredoxin + Hydrogen  (cytosol)

15. hydrogenase (ubiquinone-8: 2 protons), periplasmatic (HYD1pp)
   Hydrogen [cytosol] + 2 H+ [cytosol] + Ubiquinone-8 [cytosol] -> 2 H+ [periplasm] + Ubiquinol-8 [cytosol]

16. Hydrogenase (menaquinone8: 2 protons), periplasmatic (HYD2pp)
   Hydrogen [cytosol] + 2 H+ [cytosol] + Menaquinone 8 [cytosol] -> 2 H+ [periplasm] + Menaquinol 8 [cytosol]

17. Cytochrome oxidase, proton pump (Menaquinol), periplasmatic (CYOmqpp)
   4 H+ [cytosol] + Menaquinol 8 [cytosol] + 0.5 O2 [cytosol] -> H2O [cytosol] + 4 H+ [periplasm] + Menaquinone 8 [cytosol]

18. NADH dehydrogenase (menaquinone-8 & 0 protons) (NADH10), EC 1.6.5.3
   H+ + Menaquinone 8 + NADH -> Menaquinol 8 + NAD+  (cytosol)
   Genes: A17A_RS13910 or WP_001295966.1
   MetaNetX MNXR83428

19. cytochrome oxidase bd (menaquinol-8: 2 protons), periplasmatic (CYTBD2pp)
   2 H+ [cytosol] + Menaquinol 8 [cytosol] + 0.5 O2 [cytosol] -> H2O [cytosol] + 2 H+ [periplasm] + Menaquinone 8 [cytosol]

20. Dimethyl sulfoxide reductase (Menaquinol 8) (DMSOR1), EC 1.8.5.3
   Dimethyl sulfoxide + Menaquinol 8 -> Dimethyl sulfide + H2O + Menaquinone 8  (cytosol)
   Genes: A17A_RS14845 and A17A_RS14840 and A17A_RS14850
   MetaNetX MNXR26703

21. Dimethyl sulfoxide reductase (Menaquinol), periplasmatic (DMSORmqpp)
   Dimethyl sulfoxide [periplasm] + Menaquinol 8 [cytosol] -> Dimethyl sulfide [periplasm] + H2O [periplasm] + Menaquinone 8 [cytosol]

22. Ammonia-forming cytochrome c nitrite reductase, periplasmic (Menaquinol), periplasmatic (NO2rPmqpp)
   2 H+ [periplasm] + 3 Menaquinol 8 [cytosol] + Nitrite [periplasm] -> 2 H2O [periplasm] + 3 Menaquinone 8 [cytosol] + Ammonium [periplasm]

23. Nitrate reductase (Menaquinol-8), periplasmatic (NO3R2pp)
   2 H+ [cytosol] + Menaquinol 8 [cytosol] + Nitrate [cytosol] -> H2O [cytosol] + 2 H+ [periplasm] + Menaquinone 8 [cytosol] + Nitrite [cytosol]

24. Cytochrome c nitrite reductase (NTRIR5), EC 1.7.2.2
   6 Ferricytochrome c + 2 H2O + Ammonium <-> 6 Ferrocytochrome C + 8 H+ + Nitrite  (cytosol)
   Genes: A17A_RS25360 or A17A_RS21165
   MetaNetX MNXR93873

25. Respiratory nitrate reductase, periplasmic (Menaquinol), periplasmatic (NO3rPmqpp)
   Menaquinol 8 [cytosol] + Nitrate [periplasm] -> H2O [periplasm] + Menaquinone 8 [cytosol] + Nitrite [periplasm]

26. Ammonia-forming cytochrome c nitrite reductase, periplasmic (Ubiquinol), periplasmatic (NO2rPuqpp)
   2 H+ [periplasm] + Nitrite [periplasm] + 3 Ubiquinol-8 [cytosol] -> 2 H2O [periplasm] + Ammonium [periplasm] + 3 Ubiquinone-8 [cytosol]

27. Trimethylamine N-oxide reductase (menaquinol 8) (TMAOR1), EC 1.6.6.9
   H+ + Menaquinol 8 + Trimethylamine N-oxide -> H2O + Menaquinone 8 + trimethylamine  (cytosol)
   Genes: A17A_RS14850 and A17A_RS14845 and A17A_RS14840
   MetaNetX MNXR26708

28. Trimethylamine N-oxide reductase menaquinol 8 (extracellular) irreversible, periplasmatic (TMAOR1epp)
   H+ [periplasm] + Menaquinol 8 [cytosol] + Trimethylamine N-oxide [periplasm] -> H2O [periplasm] + Menaquinone 8 [cytosol] + trimethylamine [periplasm]

29. Trimethylamine N-oxide reductase demethylmenaquinol 8 (extracellular), periplasmatic (TMAOR2epp)
   2-Demethylmenaquinol 8 [cytosol] + H+ [periplasm] + Trimethylamine N-oxide [periplasm] <-> 2-Demethylmenaquinone 8 [cytosol] + H2O [periplasm] + trimethylamine [periplasm]

30. Hydrogenase (Demethylmenaquinone-8: 2 protons) (HYD3), EC 1.12.99.6
   2-Demethylmenaquinone 8 + Hydrogen -> 2-Demethylmenaquinol 8  (cytosol)
   Genes: (A17A_RS04440 or A17A_RS14510) and (A17A_RS04425 or A17A_RS14515)
   MetaNetX MNXR69268

31. Dimethyl sulfoxide reductase (Demethylmenaquinol 8) (DMSOR2), EC 1.8.5.3
   2-Demethylmenaquinol 8 + Dimethyl sulfoxide -> 2-Demethylmenaquinone 8 + Dimethyl sulfide + H2O  (cytosol)
   Genes: A17A_RS14840 and A17A_RS14845 and A17A_RS14850
   MetaNetX MNXR26772

32. NADH dehydrogenase (demethylmenaquinone-8 & 0 protons) (NADH9), EC 1.6.5.3
   2-Demethylmenaquinone 8 + H+ + NADH -> 2-Demethylmenaquinol 8 + NAD+  (cytosol)
   Genes: WP_001295966.1 or A17A_RS13910
   MetaNetX MNXR26765

33. Dimethyl sulfoxide reductase (2-demethylmenaquinone), periplasmatic (DMSORdmqpp)
   2-Demethylmenaquinol 8 [cytosol] + Dimethyl sulfoxide [periplasm] -> 2-Demethylmenaquinone 8 [cytosol] + Dimethyl sulfide [periplasm] + H2O [periplasm]

34. Trimethylamine N-oxide reductase (demethylmenaquinol 8) (TMAOR2), EC 1.6.6.9
   2-Demethylmenaquinol 8 + H+ + Trimethylamine N-oxide -> 2-Demethylmenaquinone 8 + H2O + trimethylamine  (cytosol)
   Genes: A17A_RS14840 and A17A_RS14845 and A17A_RS14850
   MetaNetX MNXR26771

35. NADH dehydrogenase (ubiquinone-8 ) (NADH5), EC 1.6.5.3
   H+ + NADH + Ubiquinone-8 -> NAD+ + Ubiquinol-8  (cytosol)
   Genes: A17A_RS13910 or WP_001295966.1
   MetaNetX MNXR83430

36. NADH dehydrogenase (ubiquinone-8 & 3.5 protons), periplasmatic (NADH6pp)
   4.5 H+ [cytosol] + NADH [cytosol] + Ubiquinone-8 [cytosol] -> 3.5 H+ [periplasm] + NAD+ [cytosol] + Ubiquinol-8 [cytosol]

37. Nitrate reductase (Ubiquinol-8), periplasmatic (NO3R1pp)
   2 H+ [cytosol] + Nitrate [cytosol] + Ubiquinol-8 [cytosol] -> H2O [cytosol] + 2 H+ [periplasm] + Nitrite [cytosol] + Ubiquinone-8 [cytosol]

38. Respiratory nitrate reductase, periplasmic (Ubiquinol), periplasmatic (NO3rPuqpp)
   Nitrate [periplasm] + Ubiquinol-8 [cytosol] -> H2O [periplasm] + Nitrite [periplasm] + Ubiquinone-8 [cytosol]

39. sn-glycerol 3-phosphate:quinone oxidoreductase (SNG3PQOR)
   Glycerol 3-phosphate + Chinone <-> Dihydroxyacetone phosphate + Hydroquinone  (cytosol)
   Genes: WP_000448156.1